Oxidative Phosphorylation in an organism or community that the file does not name
Subsystem of bin83.mdl (vicru93/Community-scale-metabolic-modelling-in-AD), a genome-scale metabolic model of an organism or community that the file does not name. It holds 3 reactions and 2 genes.
The model file names no subsystems; reactions are grouped by the subsystem or pathway that their identifiers have in BiGG, VMH, KEGG or MetaCyc, so a group may be only a fragment of its pathway.

1. lactate oxidation (rxn08792_c0), EC 1.1.2.3
   L-Lactate + Ubiquinone-8 => Pyruvate + Ubiquinol-8  (cytosol)
   Genes: bin83.fa_assembly.RAST.CDS.599 and bin83.fa_assembly.RAST.CDS.599_mRNA

2. L-Lactate dehydrogenase (menaquinone) (rxn08793_c0), EC 1.1.2.3
   L-Lactate + Menaquinone 8 => Pyruvate + Menaquinol 8  (cytosol)
   Genes: bin83.fa_assembly.RAST.CDS.599 and bin83.fa_assembly.RAST.CDS.599_mRNA

3. NADH dehydrogenase (demethylmenaquinone-8 & 2.8 protons) (rxn10124_c0), EC 1.6.5.3
   NAD [cytosol] + 2.8 H+ [extracellular space] + 2-Demethylmenaquinol 8 [cytosol] => NADH [cytosol] + 3.8 H+ [cytosol] + 2-Demethylmenaquinone 8 [cytosol]

Genes: bin83.fa_assembly.RAST.CDS.599, bin83.fa_assembly.RAST.CDS.599_mRNA